# Pentose and glucuronate interconversions - Pandoraea pnomenusa 3kgm
KEGG pathway ppk00040
Organism: Pandoraea pnomenusa 3kgm (Prokaryotes > Bacteria > Betaproteobacteria > Pandoraea)
Projected from a reference pathway through KEGG orthologs, so not all of it need apply to this organism.
Class: Metabolism > Carbohydrate metabolism

## Reactions
  UDP-glucose <=> UDP-glucuronate. UDP-glucose + H2O + 2 NAD+ <=> UDP-glucuronate + 2 NADH + 2 H+ (R00286, EC 1.1.1.22). Catalysed by UDPglucose 6-dehydrogenase: U875_17710.
  D-Glucose 1-phosphate => UDP-glucose. UTP + D-Glucose 1-phosphate <=> Diphosphate + UDP-glucose (R00289, EC 2.7.7.9). Catalysed by UTP--glucose-1-phosphate uridylyltransferase: U875_07925.
  2,5-Dioxopentanoate => 2-Oxoglutarate. 2,5-Dioxopentanoate + NADP+ + H2O <=> 2-Oxoglutarate + NADPH + H+ (R00264, EC 1.2.1.26). Catalysed by 2,5-dioxopentanoate dehydrogenase: U875_03690.
  2,5-Dioxopentanoate => 2-Oxoglutarate. 2,5-Dioxopentanoate + NAD+ + H2O <=> 2-Oxoglutarate + NADH + H+ (R11768, EC 1.2.1.-). Catalysed by alpha-ketoglutaric semialdehyde dehydrogenase: U875_11460.
  D-Ribulose 5-phosphate <=> D-Xylulose 5-phosphate (R01529, EC 5.1.3.1). Catalysed by ribulose-phosphate 3-epimerase: U875_01380.
  D-Ribulose 1-phosphate <=> Glycerone phosphate + Glycolaldehyde (R12696, EC 4.1.2.17). Catalysed by L-fuculose-phosphate aldolase: U875_11970.
